One subsystem of bg11-EX_photon_e:5.41-13_a_sunrise_30Context_Model (extrevaro/e-merlin), a genome-scale metabolic model of an organism or community that the file does not name: 1 reaction.
The model file names no subsystems; reactions are grouped by the subsystem or pathway that their identifiers have in BiGG, VMH, KEGG or MetaCyc, so a group may be only a fragment of its pathway.

Boundary reactions, cytosol, both ways: N1-(alpha-D-ribosyl)-5,6-dimethylbenzimidazole.

Subsystem: Intracellular source/sink